Riboflavin metabolism in Limosilactobacillus reuteri
Subsystem of Lactobacillus reuteri strain I49 (Tjmoutinho/Lactobacillus), a genome-scale metabolic model of Limosilactobacillus reuteri. It holds 8 reactions and 6 genes.
The model file names no subsystems; reactions are grouped by the subsystem or pathway that their identifiers have in BiGG, VMH, KEGG or MetaCyc, so a group may be only a fragment of its pathway.

1. D-ribulose 5-phosphate formate-lyase (L-3,4-dihydroxybutan-2-one 4-phosphate-forming) (rxn05040_c), EC 4.1.99.12
   D-Ribulose5-phosphate -> Formate + H+ + 3-4-dihydroxy-2-butanone4-phosphate  (cytosol)
   Genes: (1598_._258_._peg_._1754 or 1598_._258_._peg_._521) and 1598_._258_._peg_._521

2. 5-amino-6-(D-ribitylamino)uracil butanedionetransferase (rxn03080_c), EC 2.5.1.78
   4--1-D-Ribitylamino-5-aminouracil + 3-4-dihydroxy-2-butanone4-phosphate <-> 2 H2O + Phosphate + H+ + 6-7-Dimethyl-8--1-D-ribityllumazine  (cytosol)
   Genes: 1598_._258_._peg_._522

3. 6,7-Dimethyl-8-(1-D-ribityl)lumazine:6,7-dimethyl-8-(1-D-ribityl)lumazine 2,3-butanediyltransferase (rxn00048_c), EC 2.5.1.9
   H+ + 2 6-7-Dimethyl-8--1-D-ribityllumazine -> Riboflavin + 4--1-D-Ribitylamino-5-aminouracil  (cytosol)
   Genes: 1598_._258_._peg_._520

4. ATP:riboflavin 5'-phosphotransferase (rxn00392_c), EC 2.7.1.26
   ATP + Riboflavin <-> ADP + FMN + H+  (cytosol)
   Genes: 1598_._258_._peg_._416 and 1598_._258_._peg_._416

5. ATP:FMN adenylyltransferase (rxn00122_c), EC 2.7.7.2
   ATP + FMN -> PPi + FAD  (cytosol)
   Genes: 1598_._258_._peg_._416 and 1598_._258_._peg_._416

6. GTP 7,8-8,9-dihydrolase (diphosphate-forming) (rxn00300_c), EC 3.5.4.25
   3 H2O + GTP -> PPi + Formate + 3 H+ + 2,5-Diamino-6-(5'-phosphoribosylamino)-4-pyrimidineone  (cytosol)
   Genes: 1598_._258_._peg_._521

7. 2,5-Diamino-6-hydroxy-4-(5-phosphoribosylamino)-pyrimidine 2-aminohydrolase (rxn02475_c), EC 3.5.4.26
   H2O + H+ + 2,5-Diamino-6-(5'-phosphoribosylamino)-4-pyrimidineone -> NH3 + 5-Amino-6--5-phosphoribosylaminouracil  (cytosol)
   Genes: 1598_._258_._peg_._519 and 1598_._258_._peg_._519

8. 5-amino-6-(5-phosphoribitylamino)uracil:NADP+ 1'-oxidoreductase (rxn02474_c), EC 1.1.1.193
   NADP + 5-Amino-6--5-phosphoribitylaminouracil <-> NADPH + H+ + 5-Amino-6--5-phosphoribosylaminouracil  (cytosol)
   Genes: 1598_._258_._peg_._519 or 1598_._258_._peg_._519